One subsystem of 556261.0 (lanl/friendlyNets), a genome-scale metabolic model of Clostridium sp. D5: 7 reactions and 6 genes.
The model file names no subsystems; reactions are grouped by the subsystem or pathway that their identifiers have in BiGG, VMH, KEGG or MetaCyc, so a group may be only a fragment of its pathway.

1. ATP:4-amino-5-hydroxymethyl-2-methylpyrimidine 5-phosphotransferase, EC 2.7.1.49
   Toxopyrimidine + ATP => 4-Amino-5-phosphomethyl-2-methylpyrimidine + ADP + H+  (cytosol)
   Genes: EGB93326.1

2. ATP:4-amino-2-methyl-5-phosphomethylpyrimidine phosphotransferase, EC 2.7.4.7
   ATP + H+ + 4-Amino-5-phosphomethyl-2-methylpyrimidine => ADP + 4-Amino-2-methyl-5-diphosphomethylpyrimidine  (cytosol)
   Genes: EGB93326.1

3. 2-methyl-4-amino-5-hydroxymethylpyrimidine-diphosphate:4-methyl-5-(2-phosphoethyl)-thiazole 2-methyl-4-aminopyridine-5-methenyltransferase, EC 2.5.1.3
   4-Methyl-5--2-phosphoethyl-thiazole + 4-Amino-2-methyl-5-diphosphomethylpyrimidine => Thiamine phosphate + PPi  (cytosol)
   Genes: EGB93030.1 or EGB93324.1

4. thiamine-phosphate diphosphorylase, EC 2.5.1.3
   2-(2-Carboxy-4-methylthiazol-5-yl)ethyl phosphate + 2 H+ + 4-Amino-2-methyl-5-diphosphomethylpyrimidine => CO2 + PPi + Thiamine phosphate  (cytosol)
   Genes: EGB93030.1 or EGB93324.1

5. ATP:thiamine diphosphotransferase, EC 2.7.6.2
   ATP + Thiamin => TPP + AMP + H+  (cytosol)
   Genes: EGB94637.1

6. 1-Deoxy-D-xylulose-5-phosphate pyruvate-lyase (carboxylating), EC 2.2.1.7
   Pyruvate + H+ + Glyceraldehyde3-phosphate => CO2 + 1-deoxy-D-xylulose5-phosphate  (cytosol)
   Genes: EGB90697.1

7. ATP:4-methyl-5-(2-hydroxyethyl)-thiazole 2-phosphotransferase, EC 2.7.1.50
   4-Methyl-5--2-hydroxyethyl-thiazole + ATP => ADP + H+ + 4-Methyl-5--2-phosphoethyl-thiazole  (cytosol)
   Genes: EGB93323.1

Subsystem: Thiamine metabolism